pcLactis_Model (pcLactis): Translation (part 2 of 52)
Organism: Lactococcus cremoris subsp. cremoris MG1363
2300 reactions and 6 genes.

reaction | equation | compartment | EC | gene rule | PMID
R_translation_elongation_TU1G1R_1088_llmg_0862 | 12 A_charged_in_tRNA_Ala_GCA_elongated + 4 A_charged_in_tRNA_Ala_GCC_elongated + 3 A_charged_in_tRNA_Ala_GCG_elongated + 7 A_charged_in_tRNA_Ala_GCU_elongated + C_charged_in_tRNA_Cys_UGC_elongated + 3 C_charged_in_tRNA_Cys_UGU_elongated + 11 D_charged_in_tRNA_Asp_GAC_elongated + 19 D_charged_in_tRNA_Asp_GAU_elongated + 39 E_charged_in_tRNA_Glu_GAA_elongated + 2 E_charged_in_tRNA_Glu_GAG_elongated + 7 F_charged_in_tRNA_Phe_UUC_elongated + 21 F_charged_in_tRNA_Phe_UUU_elongated + 11 G_charged_in_tRNA_Gly_GGA_elongated + 7 G_charged_in_tRNA_Gly_GGC_elongated + G_charged_in_tRNA_Gly_GGG_elongated + 6 G_charged_in_tRNA_Gly_GGU_elongated + H_charged_in_tRNA_His_CAC_elongated + 13 H_charged_in_tRNA_His_CAU_elongated + 4 I_charged_in_tRNA_Ile_AUA_elongated + 5 I_charged_in_tRNA_Ile_AUC_elongated + 23 I_charged_in_tRNA_Ile_AUU_elongated + 30 K_charged_in_tRNA_Lys_AAA_elongated + 9 K_charged_in_tRNA_Lys_AAG_elongated + 5 L_charged_in_tRNA_Leu_CUA_elongated + 5 L_charged_in_tRNA_Leu_CUC_elongated + 6 L_charged_in_tRNA_Leu_CUG_elongated + 15 L_charged_in_tRNA_Leu_CUU_elongated + 18 L_charged_in_tRNA_Leu_UUA_elongated + 8 L_charged_in_tRNA_Leu_UUG_elongated + 10 charged_in_tRNA_Met_AUG_elongated + 6 N_charged_in_tRNA_Asn_AAC_elongated + 20 N_charged_in_tRNA_Asn_AAU_elongated + 7 P_charged_in_tRNA_Pro_CCA_elongated + 2 P_charged_in_tRNA_Pro_CCC_elongated + 4 P_charged_in_tRNA_Pro_CCU_elongated + 16 Q_charged_in_tRNA_Gln_CAA_elongated + Q_charged_in_tRNA_Gln_CAG_elongated + 3 R_charged_in_tRNA_Arg_AGA_elongated + R_charged_in_tRNA_Arg_AGG_elongated + R_charged_in_tRNA_Arg_CGA_elongated + 3 R_charged_in_tRNA_Arg_CGC_elongated + 3 R_charged_in_tRNA_Arg_CGG_elongated + 4 R_charged_in_tRNA_Arg_CGU_elongated + 5 S_charged_in_tRNA_Ser_AGC_elongated + 5 S_charged_in_tRNA_Ser_AGU_elongated + 12 S_charged_in_tRNA_Ser_UCA_elongated + 2 S_charged_in_tRNA_Ser_UCC_elongated + 6 S_charged_in_tRNA_Ser_UCU_elongated + 14 T_charged_in_tRNA_Thr_ACA_elongated + 2 T_charged_in_tRNA_Thr_ACC_elongated + T_charged_in_tRNA_Thr_ACG_elongated + 8 T_charged_in_tRNA_Thr_ACU_elongated + 7 V_charged_in_tRNA_Val_GUC_elongated + V_charged_in_tRNA_Val_GUG_elongated + 7 V_charged_in_tRNA_Val_GUU_elongated + 8 W_charged_in_tRNA_Trp_UGG_elongated + 5 Y_charged_in_tRNA_Tyr_UAC_elongated + 11 Y_charged_in_tRNA_Tyr_UAU_elongated + TU1G1R_1088_llmg_0862_initiated => 471 H2O + TU1G1R_1088_llmg_0862_elongated | cytosol | - | ribosome_70S_c | -
R_translation_termination_TU1G1R_1088_llmg_0862 | H2O + GTP C10H12N5O14P3 + TU1G1R_1088_llmg_0862_elongated => H+ + Phosphate + GDP C10H12N5O11P2 + llmg_0862_nascent | cytosol | - | RFRrf_UGA_Enzyme_c | -
R_translation_elongation_TU1G1R_1088_llmg_0864 | 10 A_charged_in_tRNA_Ala_GCA_elongated + 5 A_charged_in_tRNA_Ala_GCC_elongated + A_charged_in_tRNA_Ala_GCG_elongated + 12 A_charged_in_tRNA_Ala_GCU_elongated + C_charged_in_tRNA_Cys_UGC_elongated + 7 D_charged_in_tRNA_Asp_GAU_elongated + 10 E_charged_in_tRNA_Glu_GAA_elongated + 3 E_charged_in_tRNA_Glu_GAG_elongated + 3 F_charged_in_tRNA_Phe_UUC_elongated + 4 F_charged_in_tRNA_Phe_UUU_elongated + 10 G_charged_in_tRNA_Gly_GGA_elongated + G_charged_in_tRNA_Gly_GGC_elongated + 4 G_charged_in_tRNA_Gly_GGG_elongated + 5 G_charged_in_tRNA_Gly_GGU_elongated + 5 I_charged_in_tRNA_Ile_AUC_elongated + 11 I_charged_in_tRNA_Ile_AUU_elongated + 10 K_charged_in_tRNA_Lys_AAA_elongated + 5 K_charged_in_tRNA_Lys_AAG_elongated + L_charged_in_tRNA_Leu_CUA_elongated + 2 L_charged_in_tRNA_Leu_CUC_elongated + 2 L_charged_in_tRNA_Leu_CUU_elongated + 7 L_charged_in_tRNA_Leu_UUA_elongated + 3 L_charged_in_tRNA_Leu_UUG_elongated + 3 charged_in_tRNA_Met_AUG_elongated + 3 N_charged_in_tRNA_Asn_AAC_elongated + 7 N_charged_in_tRNA_Asn_AAU_elongated + 5 P_charged_in_tRNA_Pro_CCA_elongated + P_charged_in_tRNA_Pro_CCC_elongated + 2 P_charged_in_tRNA_Pro_CCG_elongated + 4 P_charged_in_tRNA_Pro_CCU_elongated + 4 Q_charged_in_tRNA_Gln_CAA_elongated + R_charged_in_tRNA_Arg_AGA_elongated + 2 R_charged_in_tRNA_Arg_CGA_elongated + R_charged_in_tRNA_Arg_CGU_elongated + S_charged_in_tRNA_Ser_AGC_elongated + 3 S_charged_in_tRNA_Ser_AGU_elongated + 4 S_charged_in_tRNA_Ser_UCA_elongated + 2 S_charged_in_tRNA_Ser_UCG_elongated + 3 S_charged_in_tRNA_Ser_UCU_elongated + 3 T_charged_in_tRNA_Thr_ACA_elongated + 3 T_charged_in_tRNA_Thr_ACC_elongated + 2 T_charged_in_tRNA_Thr_ACG_elongated + 2 T_charged_in_tRNA_Thr_ACU_elongated + 6 V_charged_in_tRNA_Val_GUA_elongated + 9 V_charged_in_tRNA_Val_GUC_elongated + 2 V_charged_in_tRNA_Val_GUG_elongated + 9 V_charged_in_tRNA_Val_GUU_elongated + W_charged_in_tRNA_Trp_UGG_elongated + 2 Y_charged_in_tRNA_Tyr_UAC_elongated + 5 Y_charged_in_tRNA_Tyr_UAU_elongated + TU1G1R_1088_llmg_0864_initiated => 212 H2O + TU1G1R_1088_llmg_0864_elongated | cytosol | - | ribosome_70S_c | -
R_translation_termination_TU1G1R_1088_llmg_0864 | H2O + GTP C10H12N5O14P3 + TU1G1R_1088_llmg_0864_elongated => H+ + Phosphate + GDP C10H12N5O11P2 + llmg_0864_nascent | cytosol | - | RFRrf_UAA_UAG_Enzyme_c | -
R_translation_elongation_TU1G1R_108_llmg_0079 | 4 A_charged_in_tRNA_Ala_GCA_elongated + 8 A_charged_in_tRNA_Ala_GCC_elongated + 3 A_charged_in_tRNA_Ala_GCG_elongated + 16 A_charged_in_tRNA_Ala_GCU_elongated + 9 D_charged_in_tRNA_Asp_GAC_elongated + 15 D_charged_in_tRNA_Asp_GAU_elongated + 23 E_charged_in_tRNA_Glu_GAA_elongated + 3 E_charged_in_tRNA_Glu_GAG_elongated + 8 F_charged_in_tRNA_Phe_UUC_elongated + 5 F_charged_in_tRNA_Phe_UUU_elongated + 9 G_charged_in_tRNA_Gly_GGA_elongated + 5 G_charged_in_tRNA_Gly_GGC_elongated + 2 G_charged_in_tRNA_Gly_GGG_elongated + 7 G_charged_in_tRNA_Gly_GGU_elongated + 2 H_charged_in_tRNA_His_CAC_elongated + 5 H_charged_in_tRNA_His_CAU_elongated + 4 I_charged_in_tRNA_Ile_AUC_elongated + 16 I_charged_in_tRNA_Ile_AUU_elongated + 19 K_charged_in_tRNA_Lys_AAA_elongated + 5 K_charged_in_tRNA_Lys_AAG_elongated + L_charged_in_tRNA_Leu_CUA_elongated + 4 L_charged_in_tRNA_Leu_CUC_elongated + 15 L_charged_in_tRNA_Leu_CUU_elongated + 6 L_charged_in_tRNA_Leu_UUA_elongated + 4 L_charged_in_tRNA_Leu_UUG_elongated + 14 charged_in_tRNA_Met_AUG_elongated + 5 N_charged_in_tRNA_Asn_AAC_elongated + 10 N_charged_in_tRNA_Asn_AAU_elongated + 6 P_charged_in_tRNA_Pro_CCA_elongated + P_charged_in_tRNA_Pro_CCC_elongated + 9 P_charged_in_tRNA_Pro_CCU_elongated + 16 Q_charged_in_tRNA_Gln_CAA_elongated + R_charged_in_tRNA_Arg_AGG_elongated + 2 R_charged_in_tRNA_Arg_CGA_elongated + 5 R_charged_in_tRNA_Arg_CGC_elongated + 6 R_charged_in_tRNA_Arg_CGU_elongated + S_charged_in_tRNA_Ser_AGC_elongated + S_charged_in_tRNA_Ser_AGU_elongated + 9 S_charged_in_tRNA_Ser_UCA_elongated + S_charged_in_tRNA_Ser_UCC_elongated + 3 S_charged_in_tRNA_Ser_UCU_elongated + 5 T_charged_in_tRNA_Thr_ACA_elongated + T_charged_in_tRNA_Thr_ACC_elongated + 2 T_charged_in_tRNA_Thr_ACG_elongated + 8 T_charged_in_tRNA_Thr_ACU_elongated + 2 V_charged_in_tRNA_Val_GUA_elongated + 7 V_charged_in_tRNA_Val_GUC_elongated + 3 V_charged_in_tRNA_Val_GUG_elongated + 10 V_charged_in_tRNA_Val_GUU_elongated + 5 Y_charged_in_tRNA_Tyr_UAC_elongated + 9 Y_charged_in_tRNA_Tyr_UAU_elongated + TU1G1R_108_llmg_0079_initiated => 340 H2O + TU1G1R_108_llmg_0079_elongated | cytosol | - | ribosome_70S_c | -
R_translation_termination_TU1G1R_108_llmg_0079 | H2O + GTP C10H12N5O14P3 + TU1G1R_108_llmg_0079_elongated => H+ + Phosphate + GDP C10H12N5O11P2 + llmg_0079_nascent | cytosol | - | RFRrf_UAA_UAG_Enzyme_c | -
R_translation_elongation_TU1G1R_1094_llmg_0868 | 18 A_charged_in_tRNA_Ala_GCA_elongated + 5 A_charged_in_tRNA_Ala_GCC_elongated + 6 A_charged_in_tRNA_Ala_GCG_elongated + 40 A_charged_in_tRNA_Ala_GCU_elongated + 7 D_charged_in_tRNA_Asp_GAC_elongated + 28 D_charged_in_tRNA_Asp_GAU_elongated + 43 E_charged_in_tRNA_Glu_GAA_elongated + 5 E_charged_in_tRNA_Glu_GAG_elongated + 7 F_charged_in_tRNA_Phe_UUC_elongated + 15 F_charged_in_tRNA_Phe_UUU_elongated + 21 G_charged_in_tRNA_Gly_GGA_elongated + 3 G_charged_in_tRNA_Gly_GGC_elongated + 2 G_charged_in_tRNA_Gly_GGG_elongated + 32 G_charged_in_tRNA_Gly_GGU_elongated + H_charged_in_tRNA_His_CAC_elongated + 12 H_charged_in_tRNA_His_CAU_elongated + 4 I_charged_in_tRNA_Ile_AUC_elongated + 26 I_charged_in_tRNA_Ile_AUU_elongated + 28 K_charged_in_tRNA_Lys_AAA_elongated + 5 K_charged_in_tRNA_Lys_AAG_elongated + 3 L_charged_in_tRNA_Leu_CUA_elongated + L_charged_in_tRNA_Leu_CUC_elongated + L_charged_in_tRNA_Leu_CUG_elongated + 19 L_charged_in_tRNA_Leu_CUU_elongated + 16 L_charged_in_tRNA_Leu_UUA_elongated + 16 L_charged_in_tRNA_Leu_UUG_elongated + 18 charged_in_tRNA_Met_AUG_elongated + 5 N_charged_in_tRNA_Asn_AAC_elongated + 23 N_charged_in_tRNA_Asn_AAU_elongated + 16 P_charged_in_tRNA_Pro_CCA_elongated + 2 P_charged_in_tRNA_Pro_CCG_elongated + 11 P_charged_in_tRNA_Pro_CCU_elongated + 19 Q_charged_in_tRNA_Gln_CAA_elongated + Q_charged_in_tRNA_Gln_CAG_elongated + R_charged_in_tRNA_Arg_AGA_elongated + 2 R_charged_in_tRNA_Arg_CGC_elongated + R_charged_in_tRNA_Arg_CGG_elongated + 22 R_charged_in_tRNA_Arg_CGU_elongated + 3 S_charged_in_tRNA_Ser_AGC_elongated + 6 S_charged_in_tRNA_Ser_AGU_elongated + 21 S_charged_in_tRNA_Ser_UCA_elongated + S_charged_in_tRNA_Ser_UCC_elongated + 3 S_charged_in_tRNA_Ser_UCG_elongated + 13 S_charged_in_tRNA_Ser_UCU_elongated + 16 T_charged_in_tRNA_Thr_ACA_elongated + 3 T_charged_in_tRNA_Thr_ACC_elongated + 4 T_charged_in_tRNA_Thr_ACG_elongated + 17 T_charged_in_tRNA_Thr_ACU_elongated + 13 V_charged_in_tRNA_Val_GUA_elongated + 8 V_charged_in_tRNA_Val_GUC_elongated + 4 V_charged_in_tRNA_Val_GUG_elongated + 24 V_charged_in_tRNA_Val_GUU_elongated + 12 W_charged_in_tRNA_Trp_UGG_elongated + 3 Y_charged_in_tRNA_Tyr_UAC_elongated + 21 Y_charged_in_tRNA_Tyr_UAU_elongated + TU1G1R_1094_llmg_0868_initiated => 657 H2O + TU1G1R_1094_llmg_0868_elongated | cytosol | - | ribosome_70S_c | -
R_translation_termination_TU1G1R_1094_llmg_0868 | H2O + GTP C10H12N5O14P3 + TU1G1R_1094_llmg_0868_elongated => H+ + Phosphate + GDP C10H12N5O11P2 + llmg_0868_nascent | cytosol | - | RFRrf_UGA_Enzyme_c | -
R_translation_elongation_TU1G1R_1098_llmg_0870 | 14 A_charged_in_tRNA_Ala_GCA_elongated + 4 A_charged_in_tRNA_Ala_GCC_elongated + 4 A_charged_in_tRNA_Ala_GCG_elongated + 16 A_charged_in_tRNA_Ala_GCU_elongated + 3 D_charged_in_tRNA_Asp_GAC_elongated + 4 D_charged_in_tRNA_Asp_GAU_elongated + 4 E_charged_in_tRNA_Glu_GAA_elongated + 2 E_charged_in_tRNA_Glu_GAG_elongated + 5 F_charged_in_tRNA_Phe_UUC_elongated + 12 F_charged_in_tRNA_Phe_UUU_elongated + 11 G_charged_in_tRNA_Gly_GGA_elongated + 6 G_charged_in_tRNA_Gly_GGC_elongated + 2 G_charged_in_tRNA_Gly_GGG_elongated + 17 G_charged_in_tRNA_Gly_GGU_elongated + 2 H_charged_in_tRNA_His_CAU_elongated + 6 I_charged_in_tRNA_Ile_AUC_elongated + 17 I_charged_in_tRNA_Ile_AUU_elongated + 12 K_charged_in_tRNA_Lys_AAA_elongated + 2 L_charged_in_tRNA_Leu_CUA_elongated + 5 L_charged_in_tRNA_Leu_CUC_elongated + 10 L_charged_in_tRNA_Leu_CUU_elongated + 3 L_charged_in_tRNA_Leu_UUA_elongated + 7 L_charged_in_tRNA_Leu_UUG_elongated + 8 charged_in_tRNA_Met_AUG_elongated + 4 N_charged_in_tRNA_Asn_AAC_elongated + 8 N_charged_in_tRNA_Asn_AAU_elongated + 5 P_charged_in_tRNA_Pro_CCA_elongated + 3 P_charged_in_tRNA_Pro_CCU_elongated + 7 Q_charged_in_tRNA_Gln_CAA_elongated + Q_charged_in_tRNA_Gln_CAG_elongated + 3 R_charged_in_tRNA_Arg_CGU_elongated + 2 S_charged_in_tRNA_Ser_AGC_elongated + 3 S_charged_in_tRNA_Ser_AGU_elongated + 10 S_charged_in_tRNA_Ser_UCA_elongated + 5 S_charged_in_tRNA_Ser_UCU_elongated + 11 T_charged_in_tRNA_Thr_ACA_elongated + T_charged_in_tRNA_Thr_ACG_elongated + 5 T_charged_in_tRNA_Thr_ACU_elongated + 6 V_charged_in_tRNA_Val_GUA_elongated + 2 V_charged_in_tRNA_Val_GUC_elongated + V_charged_in_tRNA_Val_GUG_elongated + 17 V_charged_in_tRNA_Val_GUU_elongated + 8 W_charged_in_tRNA_Trp_UGG_elongated + 4 Y_charged_in_tRNA_Tyr_UAC_elongated + 4 Y_charged_in_tRNA_Tyr_UAU_elongated + TU1G1R_1098_llmg_0870_initiated => 286 H2O + TU1G1R_1098_llmg_0870_elongated | cytosol | - | ribosome_70S_c | -
R_translation_termination_TU1G1R_1098_llmg_0870 | H2O + GTP C10H12N5O14P3 + TU1G1R_1098_llmg_0870_elongated => H+ + Phosphate + GDP C10H12N5O11P2 + llmg_0870_nascent | cytosol | - | RFRrf_UAA_UAG_Enzyme_c | -
R_translation_elongation_TU1G1R_1100_llmg_0871 | 13 A_charged_in_tRNA_Ala_GCA_elongated + 7 A_charged_in_tRNA_Ala_GCC_elongated + 5 A_charged_in_tRNA_Ala_GCG_elongated + 14 A_charged_in_tRNA_Ala_GCU_elongated + 3 C_charged_in_tRNA_Cys_UGU_elongated + 3 D_charged_in_tRNA_Asp_GAC_elongated + 13 D_charged_in_tRNA_Asp_GAU_elongated + 27 E_charged_in_tRNA_Glu_GAA_elongated + 8 E_charged_in_tRNA_Glu_GAG_elongated + 3 F_charged_in_tRNA_Phe_UUC_elongated + 7 F_charged_in_tRNA_Phe_UUU_elongated + 6 G_charged_in_tRNA_Gly_GGA_elongated + 4 G_charged_in_tRNA_Gly_GGC_elongated + 3 G_charged_in_tRNA_Gly_GGG_elongated + 10 G_charged_in_tRNA_Gly_GGU_elongated + 7 H_charged_in_tRNA_His_CAU_elongated + 2 I_charged_in_tRNA_Ile_AUA_elongated + 3 I_charged_in_tRNA_Ile_AUC_elongated + 22 I_charged_in_tRNA_Ile_AUU_elongated + 16 K_charged_in_tRNA_Lys_AAA_elongated + 3 K_charged_in_tRNA_Lys_AAG_elongated + L_charged_in_tRNA_Leu_CUA_elongated + 2 L_charged_in_tRNA_Leu_CUC_elongated + 2 L_charged_in_tRNA_Leu_CUG_elongated + 10 L_charged_in_tRNA_Leu_CUU_elongated + 5 L_charged_in_tRNA_Leu_UUA_elongated + 8 L_charged_in_tRNA_Leu_UUG_elongated + 6 charged_in_tRNA_Met_AUG_elongated + 16 N_charged_in_tRNA_Asn_AAU_elongated + 8 P_charged_in_tRNA_Pro_CCA_elongated + P_charged_in_tRNA_Pro_CCC_elongated + P_charged_in_tRNA_Pro_CCG_elongated + 3 P_charged_in_tRNA_Pro_CCU_elongated + 12 Q_charged_in_tRNA_Gln_CAA_elongated + Q_charged_in_tRNA_Gln_CAG_elongated + 3 R_charged_in_tRNA_Arg_AGA_elongated + 14 R_charged_in_tRNA_Arg_CGU_elongated + 3 S_charged_in_tRNA_Ser_AGU_elongated + 6 S_charged_in_tRNA_Ser_UCA_elongated + S_charged_in_tRNA_Ser_UCC_elongated + 3 S_charged_in_tRNA_Ser_UCG_elongated + 9 S_charged_in_tRNA_Ser_UCU_elongated + 6 T_charged_in_tRNA_Thr_ACA_elongated + 2 T_charged_in_tRNA_Thr_ACC_elongated + 2 T_charged_in_tRNA_Thr_ACG_elongated + 10 T_charged_in_tRNA_Thr_ACU_elongated + 7 V_charged_in_tRNA_Val_GUA_elongated + 8 V_charged_in_tRNA_Val_GUC_elongated + 3 V_charged_in_tRNA_Val_GUG_elongated + 15 V_charged_in_tRNA_Val_GUU_elongated + 2 W_charged_in_tRNA_Trp_UGG_elongated + 11 Y_charged_in_tRNA_Tyr_UAU_elongated + TU1G1R_1100_llmg_0871_initiated => 360 H2O + TU1G1R_1100_llmg_0871_elongated | cytosol | - | ribosome_70S_c | -
R_translation_termination_TU1G1R_1100_llmg_0871 | H2O + GTP C10H12N5O14P3 + TU1G1R_1100_llmg_0871_elongated => H+ + Phosphate + GDP C10H12N5O11P2 + llmg_0871_nascent | cytosol | - | RFRrf_UAA_UAG_Enzyme_c | -
R_translation_elongation_TU1G1R_1102_llmg_0874 | 12 A_charged_in_tRNA_Ala_GCA_elongated + 8 A_charged_in_tRNA_Ala_GCC_elongated + 3 A_charged_in_tRNA_Ala_GCG_elongated + 6 A_charged_in_tRNA_Ala_GCU_elongated + 2 C_charged_in_tRNA_Cys_UGU_elongated + 3 D_charged_in_tRNA_Asp_GAC_elongated + 10 D_charged_in_tRNA_Asp_GAU_elongated + 22 E_charged_in_tRNA_Glu_GAA_elongated + 3 E_charged_in_tRNA_Glu_GAG_elongated + F_charged_in_tRNA_Phe_UUC_elongated + 11 F_charged_in_tRNA_Phe_UUU_elongated + 11 G_charged_in_tRNA_Gly_GGA_elongated + 5 G_charged_in_tRNA_Gly_GGC_elongated + 2 G_charged_in_tRNA_Gly_GGG_elongated + 2 G_charged_in_tRNA_Gly_GGU_elongated + 5 H_charged_in_tRNA_His_CAU_elongated + 5 I_charged_in_tRNA_Ile_AUA_elongated + 4 I_charged_in_tRNA_Ile_AUC_elongated + 23 I_charged_in_tRNA_Ile_AUU_elongated + 17 K_charged_in_tRNA_Lys_AAA_elongated + K_charged_in_tRNA_Lys_AAG_elongated + 4 L_charged_in_tRNA_Leu_CUA_elongated + 4 L_charged_in_tRNA_Leu_CUC_elongated + 5 L_charged_in_tRNA_Leu_CUU_elongated + 10 L_charged_in_tRNA_Leu_UUA_elongated + 8 L_charged_in_tRNA_Leu_UUG_elongated + charged_in_tRNA_Met_AUG_elongated + 2 N_charged_in_tRNA_Asn_AAC_elongated + 11 N_charged_in_tRNA_Asn_AAU_elongated + 10 P_charged_in_tRNA_Pro_CCA_elongated + P_charged_in_tRNA_Pro_CCC_elongated + 3 P_charged_in_tRNA_Pro_CCU_elongated + 7 Q_charged_in_tRNA_Gln_CAA_elongated + 5 Q_charged_in_tRNA_Gln_CAG_elongated + R_charged_in_tRNA_Arg_AGA_elongated + 2 R_charged_in_tRNA_Arg_CGA_elongated + R_charged_in_tRNA_Arg_CGC_elongated + 2 R_charged_in_tRNA_Arg_CGG_elongated + R_charged_in_tRNA_Arg_CGU_elongated + S_charged_in_tRNA_Ser_AGC_elongated + 5 S_charged_in_tRNA_Ser_AGU_elongated + 3 S_charged_in_tRNA_Ser_UCA_elongated + S_charged_in_tRNA_Ser_UCC_elongated + 3 S_charged_in_tRNA_Ser_UCG_elongated + 8 T_charged_in_tRNA_Thr_ACA_elongated + 4 T_charged_in_tRNA_Thr_ACG_elongated + 10 T_charged_in_tRNA_Thr_ACU_elongated + 4 V_charged_in_tRNA_Val_GUA_elongated + 2 V_charged_in_tRNA_Val_GUC_elongated + 4 V_charged_in_tRNA_Val_GUG_elongated + 9 V_charged_in_tRNA_Val_GUU_elongated + Y_charged_in_tRNA_Tyr_UAC_elongated + 7 Y_charged_in_tRNA_Tyr_UAU_elongated + TU1G1R_1102_llmg_0874_initiated => 296 H2O + TU1G1R_1102_llmg_0874_elongated | cytosol | - | ribosome_70S_c | -
R_translation_termination_TU1G1R_1102_llmg_0874 | H2O + GTP C10H12N5O14P3 + TU1G1R_1102_llmg_0874_elongated => H+ + Phosphate + GDP C10H12N5O11P2 + llmg_0874_nascent | cytosol | - | RFRrf_UAA_UAG_Enzyme_c | -
R_translation_elongation_TU1G1R_1104_llmg_0876 | 11 A_charged_in_tRNA_Ala_GCA_elongated + 7 A_charged_in_tRNA_Ala_GCC_elongated + 3 A_charged_in_tRNA_Ala_GCG_elongated + 22 A_charged_in_tRNA_Ala_GCU_elongated + C_charged_in_tRNA_Cys_UGU_elongated + 15 D_charged_in_tRNA_Asp_GAC_elongated + 24 D_charged_in_tRNA_Asp_GAU_elongated + 36 E_charged_in_tRNA_Glu_GAA_elongated + 6 E_charged_in_tRNA_Glu_GAG_elongated + 7 F_charged_in_tRNA_Phe_UUC_elongated + 14 F_charged_in_tRNA_Phe_UUU_elongated + 12 G_charged_in_tRNA_Gly_GGA_elongated + 2 G_charged_in_tRNA_Gly_GGC_elongated + 3 G_charged_in_tRNA_Gly_GGG_elongated + 25 G_charged_in_tRNA_Gly_GGU_elongated + 2 H_charged_in_tRNA_His_CAC_elongated + 11 H_charged_in_tRNA_His_CAU_elongated + I_charged_in_tRNA_Ile_AUA_elongated + 11 I_charged_in_tRNA_Ile_AUC_elongated + 42 I_charged_in_tRNA_Ile_AUU_elongated + 39 K_charged_in_tRNA_Lys_AAA_elongated + 3 K_charged_in_tRNA_Lys_AAG_elongated + 3 L_charged_in_tRNA_Leu_CUC_elongated + 14 L_charged_in_tRNA_Leu_CUU_elongated + 17 L_charged_in_tRNA_Leu_UUA_elongated + 13 L_charged_in_tRNA_Leu_UUG_elongated + 15 charged_in_tRNA_Met_AUG_elongated + 5 N_charged_in_tRNA_Asn_AAC_elongated + 19 N_charged_in_tRNA_Asn_AAU_elongated + 10 P_charged_in_tRNA_Pro_CCA_elongated + P_charged_in_tRNA_Pro_CCG_elongated + 6 P_charged_in_tRNA_Pro_CCU_elongated + 13 Q_charged_in_tRNA_Gln_CAA_elongated + 2 R_charged_in_tRNA_Arg_CGA_elongated + 6 R_charged_in_tRNA_Arg_CGC_elongated + R_charged_in_tRNA_Arg_CGG_elongated + 22 R_charged_in_tRNA_Arg_CGU_elongated + 2 S_charged_in_tRNA_Ser_AGC_elongated + 6 S_charged_in_tRNA_Ser_AGU_elongated + 13 S_charged_in_tRNA_Ser_UCA_elongated + S_charged_in_tRNA_Ser_UCG_elongated + 10 S_charged_in_tRNA_Ser_UCU_elongated + 16 T_charged_in_tRNA_Thr_ACA_elongated + 4 T_charged_in_tRNA_Thr_ACC_elongated + 5 T_charged_in_tRNA_Thr_ACG_elongated + 5 T_charged_in_tRNA_Thr_ACU_elongated + 6 V_charged_in_tRNA_Val_GUA_elongated + 11 V_charged_in_tRNA_Val_GUC_elongated + 5 V_charged_in_tRNA_Val_GUG_elongated + 23 V_charged_in_tRNA_Val_GUU_elongated + W_charged_in_tRNA_Trp_UGG_elongated + 5 Y_charged_in_tRNA_Tyr_UAC_elongated + 12 Y_charged_in_tRNA_Tyr_UAU_elongated + TU1G1R_1104_llmg_0876_initiated => 569 H2O + TU1G1R_1104_llmg_0876_elongated | cytosol | - | ribosome_70S_c | -
R_translation_termination_TU1G1R_1104_llmg_0876 | H2O + GTP C10H12N5O14P3 + TU1G1R_1104_llmg_0876_elongated => H+ + Phosphate + GDP C10H12N5O11P2 + llmg_0876_nascent | cytosol | - | RFRrf_UAA_UAG_Enzyme_c | -
R_translation_elongation_TU1G1R_1114_llmg_0881 | 10 A_charged_in_tRNA_Ala_GCA_elongated + 2 A_charged_in_tRNA_Ala_GCC_elongated + A_charged_in_tRNA_Ala_GCG_elongated + 3 A_charged_in_tRNA_Ala_GCU_elongated + C_charged_in_tRNA_Cys_UGU_elongated + 3 D_charged_in_tRNA_Asp_GAU_elongated + 4 E_charged_in_tRNA_Glu_GAA_elongated + E_charged_in_tRNA_Glu_GAG_elongated + F_charged_in_tRNA_Phe_UUC_elongated + 18 F_charged_in_tRNA_Phe_UUU_elongated + 7 G_charged_in_tRNA_Gly_GGA_elongated + 3 G_charged_in_tRNA_Gly_GGC_elongated + 5 G_charged_in_tRNA_Gly_GGG_elongated + 7 G_charged_in_tRNA_Gly_GGU_elongated + 3 H_charged_in_tRNA_His_CAU_elongated + 3 I_charged_in_tRNA_Ile_AUA_elongated + 3 I_charged_in_tRNA_Ile_AUC_elongated + 19 I_charged_in_tRNA_Ile_AUU_elongated + 5 K_charged_in_tRNA_Lys_AAA_elongated + 4 K_charged_in_tRNA_Lys_AAG_elongated + 2 L_charged_in_tRNA_Leu_CUA_elongated + 2 L_charged_in_tRNA_Leu_CUC_elongated + 5 L_charged_in_tRNA_Leu_CUG_elongated + 6 L_charged_in_tRNA_Leu_CUU_elongated + 18 L_charged_in_tRNA_Leu_UUA_elongated + 12 L_charged_in_tRNA_Leu_UUG_elongated + 7 charged_in_tRNA_Met_AUG_elongated + N_charged_in_tRNA_Asn_AAC_elongated + 10 N_charged_in_tRNA_Asn_AAU_elongated + 4 P_charged_in_tRNA_Pro_CCA_elongated + 5 Q_charged_in_tRNA_Gln_CAA_elongated + R_charged_in_tRNA_Arg_AGG_elongated + R_charged_in_tRNA_Arg_CGA_elongated + 8 S_charged_in_tRNA_Ser_AGU_elongated + 3 S_charged_in_tRNA_Ser_UCA_elongated + 3 S_charged_in_tRNA_Ser_UCG_elongated + 4 S_charged_in_tRNA_Ser_UCU_elongated + 4 T_charged_in_tRNA_Thr_ACA_elongated + T_charged_in_tRNA_Thr_ACC_elongated + 2 T_charged_in_tRNA_Thr_ACG_elongated + 8 T_charged_in_tRNA_Thr_ACU_elongated + 4 V_charged_in_tRNA_Val_GUA_elongated + 2 V_charged_in_tRNA_Val_GUC_elongated + V_charged_in_tRNA_Val_GUG_elongated + 7 V_charged_in_tRNA_Val_GUU_elongated + 3 W_charged_in_tRNA_Trp_UGG_elongated + 7 Y_charged_in_tRNA_Tyr_UAU_elongated + TU1G1R_1114_llmg_0881_initiated => 234 H2O + TU1G1R_1114_llmg_0881_elongated | cytosol | - | ribosome_70S_c | -
R_translation_termination_TU1G1R_1114_llmg_0881 | H2O + GTP C10H12N5O14P3 + TU1G1R_1114_llmg_0881_elongated => H+ + Phosphate + GDP C10H12N5O11P2 + llmg_0881_nascent | cytosol | - | RFRrf_UAA_UAG_Enzyme_c | -
R_translation_elongation_TU1G1R_1118_llmg_0885 | 4 A_charged_in_tRNA_Ala_GCA_elongated + 3 A_charged_in_tRNA_Ala_GCC_elongated + 3 A_charged_in_tRNA_Ala_GCG_elongated + 10 A_charged_in_tRNA_Ala_GCU_elongated + 3 D_charged_in_tRNA_Asp_GAC_elongated + 17 D_charged_in_tRNA_Asp_GAU_elongated + 14 E_charged_in_tRNA_Glu_GAA_elongated + 2 E_charged_in_tRNA_Glu_GAG_elongated + 10 F_charged_in_tRNA_Phe_UUU_elongated + 8 G_charged_in_tRNA_Gly_GGA_elongated + 4 G_charged_in_tRNA_Gly_GGC_elongated + 2 G_charged_in_tRNA_Gly_GGG_elongated + 7 G_charged_in_tRNA_Gly_GGU_elongated + 4 H_charged_in_tRNA_His_CAU_elongated + I_charged_in_tRNA_Ile_AUA_elongated + 6 I_charged_in_tRNA_Ile_AUC_elongated + 22 I_charged_in_tRNA_Ile_AUU_elongated + 13 K_charged_in_tRNA_Lys_AAA_elongated + 2 K_charged_in_tRNA_Lys_AAG_elongated + L_charged_in_tRNA_Leu_CUA_elongated + 5 L_charged_in_tRNA_Leu_CUG_elongated + 5 L_charged_in_tRNA_Leu_CUU_elongated + 5 L_charged_in_tRNA_Leu_UUA_elongated + 14 L_charged_in_tRNA_Leu_UUG_elongated + 9 charged_in_tRNA_Met_AUG_elongated + 17 N_charged_in_tRNA_Asn_AAU_elongated + 3 P_charged_in_tRNA_Pro_CCA_elongated + 2 P_charged_in_tRNA_Pro_CCG_elongated + 11 Q_charged_in_tRNA_Gln_CAA_elongated + 3 Q_charged_in_tRNA_Gln_CAG_elongated + R_charged_in_tRNA_Arg_AGA_elongated + 2 R_charged_in_tRNA_Arg_CGA_elongated + 2 R_charged_in_tRNA_Arg_CGC_elongated + R_charged_in_tRNA_Arg_CGG_elongated + 6 R_charged_in_tRNA_Arg_CGU_elongated + 3 S_charged_in_tRNA_Ser_AGU_elongated + 3 S_charged_in_tRNA_Ser_UCA_elongated + S_charged_in_tRNA_Ser_UCC_elongated + 2 S_charged_in_tRNA_Ser_UCG_elongated + 5 S_charged_in_tRNA_Ser_UCU_elongated + 3 T_charged_in_tRNA_Thr_ACA_elongated + T_charged_in_tRNA_Thr_ACC_elongated + 4 T_charged_in_tRNA_Thr_ACG_elongated + 6 T_charged_in_tRNA_Thr_ACU_elongated + V_charged_in_tRNA_Val_GUA_elongated + 3 V_charged_in_tRNA_Val_GUC_elongated + 6 V_charged_in_tRNA_Val_GUG_elongated + 4 V_charged_in_tRNA_Val_GUU_elongated + 5 Y_charged_in_tRNA_Tyr_UAU_elongated + TU1G1R_1118_llmg_0885_initiated => 269 H2O + TU1G1R_1118_llmg_0885_elongated | cytosol | - | ribosome_70S_c | -
R_translation_termination_TU1G1R_1118_llmg_0885 | H2O + GTP C10H12N5O14P3 + TU1G1R_1118_llmg_0885_elongated => H+ + Phosphate + GDP C10H12N5O11P2 + llmg_0885_nascent | cytosol | - | RFRrf_UGA_Enzyme_c | -
R_translation_elongation_TU1G1R_1118_llmg_0886 | 10 A_charged_in_tRNA_Ala_GCA_elongated + 4 A_charged_in_tRNA_Ala_GCC_elongated + 9 A_charged_in_tRNA_Ala_GCG_elongated + 16 A_charged_in_tRNA_Ala_GCU_elongated + C_charged_in_tRNA_Cys_UGC_elongated + 3 C_charged_in_tRNA_Cys_UGU_elongated + 10 D_charged_in_tRNA_Asp_GAC_elongated + 18 D_charged_in_tRNA_Asp_GAU_elongated + 27 E_charged_in_tRNA_Glu_GAA_elongated + 4 E_charged_in_tRNA_Glu_GAG_elongated + 3 F_charged_in_tRNA_Phe_UUC_elongated + 13 F_charged_in_tRNA_Phe_UUU_elongated + 14 G_charged_in_tRNA_Gly_GGA_elongated + 2 G_charged_in_tRNA_Gly_GGC_elongated + 5 G_charged_in_tRNA_Gly_GGG_elongated + 5 G_charged_in_tRNA_Gly_GGU_elongated + 8 H_charged_in_tRNA_His_CAU_elongated + 5 I_charged_in_tRNA_Ile_AUC_elongated + 27 I_charged_in_tRNA_Ile_AUU_elongated + 21 K_charged_in_tRNA_Lys_AAA_elongated + 6 K_charged_in_tRNA_Lys_AAG_elongated + 2 L_charged_in_tRNA_Leu_CUA_elongated + L_charged_in_tRNA_Leu_CUC_elongated + 5 L_charged_in_tRNA_Leu_CUG_elongated + 9 L_charged_in_tRNA_Leu_CUU_elongated + 12 L_charged_in_tRNA_Leu_UUA_elongated + 11 L_charged_in_tRNA_Leu_UUG_elongated + 9 charged_in_tRNA_Met_AUG_elongated + N_charged_in_tRNA_Asn_AAC_elongated + 17 N_charged_in_tRNA_Asn_AAU_elongated + 6 P_charged_in_tRNA_Pro_CCA_elongated + 4 P_charged_in_tRNA_Pro_CCU_elongated + 11 Q_charged_in_tRNA_Gln_CAA_elongated + 2 Q_charged_in_tRNA_Gln_CAG_elongated + 6 R_charged_in_tRNA_Arg_AGA_elongated + 2 R_charged_in_tRNA_Arg_CGA_elongated + 2 R_charged_in_tRNA_Arg_CGC_elongated + R_charged_in_tRNA_Arg_CGG_elongated + 8 R_charged_in_tRNA_Arg_CGU_elongated + S_charged_in_tRNA_Ser_AGC_elongated + 8 S_charged_in_tRNA_Ser_AGU_elongated + 9 S_charged_in_tRNA_Ser_UCA_elongated + S_charged_in_tRNA_Ser_UCC_elongated + 4 S_charged_in_tRNA_Ser_UCG_elongated + 5 S_charged_in_tRNA_Ser_UCU_elongated + 5 T_charged_in_tRNA_Thr_ACA_elongated + 3 T_charged_in_tRNA_Thr_ACC_elongated + 6 T_charged_in_tRNA_Thr_ACG_elongated + 12 T_charged_in_tRNA_Thr_ACU_elongated + 4 V_charged_in_tRNA_Val_GUA_elongated + 9 V_charged_in_tRNA_Val_GUC_elongated + 4 V_charged_in_tRNA_Val_GUG_elongated + 15 V_charged_in_tRNA_Val_GUU_elongated + 6 Y_charged_in_tRNA_Tyr_UAU_elongated + TU1G1R_1118_llmg_0886_initiated => 412 H2O + TU1G1R_1118_llmg_0886_elongated | cytosol | - | ribosome_70S_c | -
R_translation_termination_TU1G1R_1118_llmg_0886 | H2O + GTP C10H12N5O14P3 + TU1G1R_1118_llmg_0886_elongated => H+ + Phosphate + GDP C10H12N5O11P2 + llmg_0886_nascent | cytosol | - | RFRrf_UGA_Enzyme_c | -
R_translation_elongation_TU1G1R_1120_llmg_0887 | 6 A_charged_in_tRNA_Ala_GCA_elongated + 8 A_charged_in_tRNA_Ala_GCC_elongated + 3 A_charged_in_tRNA_Ala_GCG_elongated + 7 A_charged_in_tRNA_Ala_GCU_elongated + C_charged_in_tRNA_Cys_UGC_elongated + 6 D_charged_in_tRNA_Asp_GAC_elongated + 9 D_charged_in_tRNA_Asp_GAU_elongated + 17 E_charged_in_tRNA_Glu_GAA_elongated + 4 E_charged_in_tRNA_Glu_GAG_elongated + 8 F_charged_in_tRNA_Phe_UUC_elongated + 14 F_charged_in_tRNA_Phe_UUU_elongated + 3 G_charged_in_tRNA_Gly_GGA_elongated + 4 G_charged_in_tRNA_Gly_GGC_elongated + 2 G_charged_in_tRNA_Gly_GGG_elongated + 6 G_charged_in_tRNA_Gly_GGU_elongated + 4 H_charged_in_tRNA_His_CAC_elongated + 6 H_charged_in_tRNA_His_CAU_elongated + 5 I_charged_in_tRNA_Ile_AUC_elongated + 25 I_charged_in_tRNA_Ile_AUU_elongated + 15 K_charged_in_tRNA_Lys_AAA_elongated + 2 K_charged_in_tRNA_Lys_AAG_elongated + 2 L_charged_in_tRNA_Leu_CUA_elongated + 5 L_charged_in_tRNA_Leu_CUC_elongated + 3 L_charged_in_tRNA_Leu_CUG_elongated + 15 L_charged_in_tRNA_Leu_CUU_elongated + 10 L_charged_in_tRNA_Leu_UUA_elongated + 9 L_charged_in_tRNA_Leu_UUG_elongated + 3 charged_in_tRNA_Met_AUG_elongated + 2 N_charged_in_tRNA_Asn_AAC_elongated + 8 N_charged_in_tRNA_Asn_AAU_elongated + 2 P_charged_in_tRNA_Pro_CCA_elongated + 6 P_charged_in_tRNA_Pro_CCU_elongated + 7 Q_charged_in_tRNA_Gln_CAA_elongated + 2 R_charged_in_tRNA_Arg_CGA_elongated + 2 R_charged_in_tRNA_Arg_CGC_elongated + R_charged_in_tRNA_Arg_CGG_elongated + 5 R_charged_in_tRNA_Arg_CGU_elongated + 7 S_charged_in_tRNA_Ser_AGU_elongated + 6 S_charged_in_tRNA_Ser_UCA_elongated + S_charged_in_tRNA_Ser_UCC_elongated + S_charged_in_tRNA_Ser_UCG_elongated + 7 S_charged_in_tRNA_Ser_UCU_elongated + 3 T_charged_in_tRNA_Thr_ACA_elongated + 2 T_charged_in_tRNA_Thr_ACC_elongated + 3 T_charged_in_tRNA_Thr_ACG_elongated + 3 T_charged_in_tRNA_Thr_ACU_elongated + 4 V_charged_in_tRNA_Val_GUA_elongated + 4 V_charged_in_tRNA_Val_GUC_elongated + 4 V_charged_in_tRNA_Val_GUG_elongated + 11 V_charged_in_tRNA_Val_GUU_elongated + 7 W_charged_in_tRNA_Trp_UGG_elongated + 2 Y_charged_in_tRNA_Tyr_UAC_elongated + 2 Y_charged_in_tRNA_Tyr_UAU_elongated + TU1G1R_1120_llmg_0887_initiated => 304 H2O + TU1G1R_1120_llmg_0887_elongated | cytosol | - | ribosome_70S_c | -
R_translation_termination_TU1G1R_1120_llmg_0887 | H2O + GTP C10H12N5O14P3 + TU1G1R_1120_llmg_0887_elongated => H+ + Phosphate + GDP C10H12N5O11P2 + llmg_0887_nascent | cytosol | - | RFRrf_UAA_UAG_Enzyme_c | -
R_translation_elongation_TU1G1R_1126_llmg_0891 | 13 A_charged_in_tRNA_Ala_GCA_elongated + 12 A_charged_in_tRNA_Ala_GCC_elongated + 6 A_charged_in_tRNA_Ala_GCG_elongated + 14 A_charged_in_tRNA_Ala_GCU_elongated + D_charged_in_tRNA_Asp_GAC_elongated + 10 D_charged_in_tRNA_Asp_GAU_elongated + 7 E_charged_in_tRNA_Glu_GAA_elongated + E_charged_in_tRNA_Glu_GAG_elongated + F_charged_in_tRNA_Phe_UUC_elongated + 17 F_charged_in_tRNA_Phe_UUU_elongated + 16 G_charged_in_tRNA_Gly_GGA_elongated + 6 G_charged_in_tRNA_Gly_GGC_elongated + 4 G_charged_in_tRNA_Gly_GGG_elongated + 16 G_charged_in_tRNA_Gly_GGU_elongated + 2 H_charged_in_tRNA_His_CAC_elongated + 4 H_charged_in_tRNA_His_CAU_elongated + 19 I_charged_in_tRNA_Ile_AUC_elongated + 40 I_charged_in_tRNA_Ile_AUU_elongated + 21 K_charged_in_tRNA_Lys_AAA_elongated + 2 K_charged_in_tRNA_Lys_AAG_elongated + 2 L_charged_in_tRNA_Leu_CUA_elongated + 5 L_charged_in_tRNA_Leu_CUC_elongated + 6 L_charged_in_tRNA_Leu_CUG_elongated + 9 L_charged_in_tRNA_Leu_CUU_elongated + 17 L_charged_in_tRNA_Leu_UUA_elongated + 7 L_charged_in_tRNA_Leu_UUG_elongated + 17 charged_in_tRNA_Met_AUG_elongated + 4 N_charged_in_tRNA_Asn_AAC_elongated + 9 N_charged_in_tRNA_Asn_AAU_elongated + 16 P_charged_in_tRNA_Pro_CCA_elongated + P_charged_in_tRNA_Pro_CCC_elongated + 4 P_charged_in_tRNA_Pro_CCG_elongated + 7 Q_charged_in_tRNA_Gln_CAA_elongated + Q_charged_in_tRNA_Gln_CAG_elongated + R_charged_in_tRNA_Arg_CGC_elongated + 4 S_charged_in_tRNA_Ser_AGC_elongated + 5 S_charged_in_tRNA_Ser_AGU_elongated + 16 S_charged_in_tRNA_Ser_UCA_elongated + 2 S_charged_in_tRNA_Ser_UCC_elongated + S_charged_in_tRNA_Ser_UCG_elongated + S_charged_in_tRNA_Ser_UCU_elongated + 12 T_charged_in_tRNA_Thr_ACA_elongated + 3 T_charged_in_tRNA_Thr_ACC_elongated + 4 T_charged_in_tRNA_Thr_ACG_elongated + 4 T_charged_in_tRNA_Thr_ACU_elongated + V_charged_in_tRNA_Val_GUA_elongated + 9 V_charged_in_tRNA_Val_GUC_elongated + 4 V_charged_in_tRNA_Val_GUG_elongated + 27 V_charged_in_tRNA_Val_GUU_elongated + 4 W_charged_in_tRNA_Trp_UGG_elongated + 3 Y_charged_in_tRNA_Tyr_UAC_elongated + 11 Y_charged_in_tRNA_Tyr_UAU_elongated + TU1G1R_1126_llmg_0891_initiated => 429 H2O + TU1G1R_1126_llmg_0891_elongated | cytosol | - | ribosome_70S_c | -
R_translation_termination_TU1G1R_1126_llmg_0891 | H2O + GTP C10H12N5O14P3 + TU1G1R_1126_llmg_0891_elongated => H+ + Phosphate + GDP C10H12N5O11P2 + llmg_0891_nascent | cytosol | - | RFRrf_UAA_UAG_Enzyme_c | -
R_translation_elongation_TU1G1R_1128_llmg_0893 | 9 A_charged_in_tRNA_Ala_GCA_elongated + 7 A_charged_in_tRNA_Ala_GCC_elongated + A_charged_in_tRNA_Ala_GCG_elongated + 8 A_charged_in_tRNA_Ala_GCU_elongated + C_charged_in_tRNA_Cys_UGC_elongated + 2 C_charged_in_tRNA_Cys_UGU_elongated + 9 D_charged_in_tRNA_Asp_GAC_elongated + 10 D_charged_in_tRNA_Asp_GAU_elongated + 23 E_charged_in_tRNA_Glu_GAA_elongated + E_charged_in_tRNA_Glu_GAG_elongated + 5 F_charged_in_tRNA_Phe_UUC_elongated + 8 F_charged_in_tRNA_Phe_UUU_elongated + 11 G_charged_in_tRNA_Gly_GGA_elongated + G_charged_in_tRNA_Gly_GGC_elongated + 2 G_charged_in_tRNA_Gly_GGG_elongated + 8 G_charged_in_tRNA_Gly_GGU_elongated + 5 H_charged_in_tRNA_His_CAC_elongated + 9 H_charged_in_tRNA_His_CAU_elongated + 3 I_charged_in_tRNA_Ile_AUC_elongated + 15 I_charged_in_tRNA_Ile_AUU_elongated + 15 K_charged_in_tRNA_Lys_AAA_elongated + K_charged_in_tRNA_Lys_AAG_elongated + 5 L_charged_in_tRNA_Leu_CUA_elongated + 3 L_charged_in_tRNA_Leu_CUC_elongated + L_charged_in_tRNA_Leu_CUG_elongated + 12 L_charged_in_tRNA_Leu_CUU_elongated + 8 L_charged_in_tRNA_Leu_UUA_elongated + 4 L_charged_in_tRNA_Leu_UUG_elongated + 11 charged_in_tRNA_Met_AUG_elongated + 3 N_charged_in_tRNA_Asn_AAC_elongated + 9 N_charged_in_tRNA_Asn_AAU_elongated + 6 P_charged_in_tRNA_Pro_CCA_elongated + P_charged_in_tRNA_Pro_CCU_elongated + 11 Q_charged_in_tRNA_Gln_CAA_elongated + 3 R_charged_in_tRNA_Arg_AGA_elongated + R_charged_in_tRNA_Arg_CGA_elongated + 3 R_charged_in_tRNA_Arg_CGC_elongated + 6 R_charged_in_tRNA_Arg_CGU_elongated + 4 S_charged_in_tRNA_Ser_AGC_elongated + 9 S_charged_in_tRNA_Ser_AGU_elongated + 9 S_charged_in_tRNA_Ser_UCA_elongated + 3 S_charged_in_tRNA_Ser_UCU_elongated + 7 T_charged_in_tRNA_Thr_ACA_elongated + 3 T_charged_in_tRNA_Thr_ACG_elongated + 4 T_charged_in_tRNA_Thr_ACU_elongated + 2 V_charged_in_tRNA_Val_GUA_elongated + 3 V_charged_in_tRNA_Val_GUC_elongated + 3 V_charged_in_tRNA_Val_GUG_elongated + 10 V_charged_in_tRNA_Val_GUU_elongated + W_charged_in_tRNA_Trp_UGG_elongated + 6 Y_charged_in_tRNA_Tyr_UAC_elongated + 4 Y_charged_in_tRNA_Tyr_UAU_elongated + TU1G1R_1128_llmg_0893_initiated => 309 H2O + TU1G1R_1128_llmg_0893_elongated | cytosol | - | ribosome_70S_c | -
R_translation_termination_TU1G1R_1128_llmg_0893 | H2O + GTP C10H12N5O14P3 + TU1G1R_1128_llmg_0893_elongated => H+ + Phosphate + GDP C10H12N5O11P2 + llmg_0893_nascent | cytosol | - | RFRrf_UAA_UAG_Enzyme_c | -
R_translation_elongation_TU1G1R_1128_llmg_0894 | 10 A_charged_in_tRNA_Ala_GCA_elongated + 4 A_charged_in_tRNA_Ala_GCC_elongated + 2 A_charged_in_tRNA_Ala_GCG_elongated + 6 A_charged_in_tRNA_Ala_GCU_elongated + C_charged_in_tRNA_Cys_UGC_elongated + 2 C_charged_in_tRNA_Cys_UGU_elongated + 5 D_charged_in_tRNA_Asp_GAC_elongated + 17 D_charged_in_tRNA_Asp_GAU_elongated + 22 E_charged_in_tRNA_Glu_GAA_elongated + 2 E_charged_in_tRNA_Glu_GAG_elongated + 5 F_charged_in_tRNA_Phe_UUC_elongated + 12 F_charged_in_tRNA_Phe_UUU_elongated + 12 G_charged_in_tRNA_Gly_GGA_elongated + 5 G_charged_in_tRNA_Gly_GGC_elongated + 3 G_charged_in_tRNA_Gly_GGG_elongated + 7 G_charged_in_tRNA_Gly_GGU_elongated + 5 H_charged_in_tRNA_His_CAC_elongated + 8 H_charged_in_tRNA_His_CAU_elongated + I_charged_in_tRNA_Ile_AUA_elongated + 5 I_charged_in_tRNA_Ile_AUC_elongated + 14 I_charged_in_tRNA_Ile_AUU_elongated + 16 K_charged_in_tRNA_Lys_AAA_elongated + K_charged_in_tRNA_Lys_AAG_elongated + L_charged_in_tRNA_Leu_CUA_elongated + 2 L_charged_in_tRNA_Leu_CUC_elongated + 2 L_charged_in_tRNA_Leu_CUG_elongated + 5 L_charged_in_tRNA_Leu_CUU_elongated + 8 L_charged_in_tRNA_Leu_UUA_elongated + 6 L_charged_in_tRNA_Leu_UUG_elongated + 12 charged_in_tRNA_Met_AUG_elongated + 7 N_charged_in_tRNA_Asn_AAC_elongated + 12 N_charged_in_tRNA_Asn_AAU_elongated + 12 P_charged_in_tRNA_Pro_CCA_elongated + 3 P_charged_in_tRNA_Pro_CCC_elongated + 3 P_charged_in_tRNA_Pro_CCU_elongated + 12 Q_charged_in_tRNA_Gln_CAA_elongated + Q_charged_in_tRNA_Gln_CAG_elongated + 3 R_charged_in_tRNA_Arg_AGA_elongated + 2 R_charged_in_tRNA_Arg_CGA_elongated + 3 R_charged_in_tRNA_Arg_CGC_elongated + R_charged_in_tRNA_Arg_CGG_elongated + 6 R_charged_in_tRNA_Arg_CGU_elongated + 3 S_charged_in_tRNA_Ser_AGC_elongated + 5 S_charged_in_tRNA_Ser_AGU_elongated + 12 S_charged_in_tRNA_Ser_UCA_elongated + 2 S_charged_in_tRNA_Ser_UCU_elongated + 10 T_charged_in_tRNA_Thr_ACA_elongated + 4 T_charged_in_tRNA_Thr_ACC_elongated + T_charged_in_tRNA_Thr_ACG_elongated + 12 T_charged_in_tRNA_Thr_ACU_elongated + 3 V_charged_in_tRNA_Val_GUA_elongated + 4 V_charged_in_tRNA_Val_GUC_elongated + 3 V_charged_in_tRNA_Val_GUG_elongated + 19 V_charged_in_tRNA_Val_GUU_elongated + W_charged_in_tRNA_Trp_UGG_elongated + 4 Y_charged_in_tRNA_Tyr_UAC_elongated + 7 Y_charged_in_tRNA_Tyr_UAU_elongated + TU1G1R_1128_llmg_0894_initiated => 356 H2O + TU1G1R_1128_llmg_0894_elongated | cytosol | - | ribosome_70S_c | -
R_translation_termination_TU1G1R_1128_llmg_0894 | H2O + GTP C10H12N5O14P3 + TU1G1R_1128_llmg_0894_elongated => H+ + Phosphate + GDP C10H12N5O11P2 + llmg_0894_nascent | cytosol | - | RFRrf_UAA_UAG_Enzyme_c | -